A KEGG organism pathway
Organism: Amycolatopsis sp. AA4 (Prokaryotes > Bacteria > Actinomycetota > Amycolatopsis)
The steps and any description are KEGG's general ones. This genome's genes are matched to them by orthology.

[Genes]
CU254_09320: anthranilate synthase component I [K01657; EC 4.1.3.27]
CU254_36710: phospho-2-dehydro-3-deoxyheptonate aldolase [K01626; EC 2.5.1.54]
CU254_09410: 3-deoxy-7-phosphoheptulonate synthase class II [K01626; EC 2.5.1.54]
CU254_10105: 3-deoxy-7-phosphoheptulonate synthase [K01626; EC 2.5.1.54]
CU254_36750: isochorismatase [K20261; EC 3.3.2.15]
CU254_36715: phenazine-specific anthranilate synthase component I [K13063; EC 2.6.1.86]
CU254_07725: DNA-binding response regulator [K07667]
CU254_36915: glutamate decarboxylase [K01580; EC 4.1.1.15]
CU254_20020: APC family permease [K20265]
CU254_14970: polyamine ABC transporter substrate-binding protein [K02055]
CU254_04385: spermidine/putrescine ABC transporter substrate-binding protein [K02055]
CU254_14980: ABC transporter permease [K02053]
CU254_04395: ABC transporter permease [K02053]
CU254_14975: ABC transporter permease [K02054]
CU254_04390: ABC transporter permease [K02054]
CU254_14985: polyamine ABC transporter ATP-binding protein [K02052]
CU254_04380: ABC transporter ATP-binding protein [K02052]
CU254_22925: branched-chain amino acid ABC transporter substrate-binding protein [K01999]
CU254_29645: ABC transporter substrate-binding protein [K01999]
CU254_22920: branched-chain amino acid ABC transporter permease [K01997]
CU254_29650: branched-chain amino acid ABC transporter permease [K01997]
CU254_29655: branched-chain amino acid ABC transporter permease [K01995]
CU254_22915: branched-chain amino acid ABC transporter permease [K01998]
CU254_22910: ABC transporter ATP-binding protein [K01995]
CU254_22905: ABC transporter ATP-binding protein [K01996]
CU254_29660: ABC transporter ATP-binding protein [K01996]
CU254_20565: acyl-CoA synthetase [K01897; EC 6.2.1.3]
CU254_23120: long-chain fatty acid--CoA ligase [K01897; EC 6.2.1.3]
CU254_23315: acyl-CoA synthetase [K01897; EC 6.2.1.3]
CU254_03420: acyl-CoA synthetase [K01897; EC 6.2.1.3]
CU254_10020: long-chain fatty acid--CoA ligase [K01897; EC 6.2.1.3]
CU254_10585: acyl-CoA synthetase [K01897; EC 6.2.1.3]
CU254_01125: acyl-CoA synthetase [K01897; EC 6.2.1.3]
CU254_31800: AMP-dependent synthetase [K01897; EC 6.2.1.3]
CU254_36810: Crp/Fnr family transcriptional regulator [K10914]
CU254_11555: Crp/Fnr family transcriptional regulator [K10914]
CU254_04900: class I SAM-dependent methyltransferase [K20331; EC 2.1.1.349]
CU254_21320: GTP cyclohydrolase II RibA [K01497; EC 3.5.4.25]
CU254_25300: hypothetical protein [K09936]
CU254_28030: ABC transporter substrate-binding protein [K15580]
CU254_33585: ABC transporter substrate-binding protein [K15580]
CU254_33580: ABC transporter permease [K15581]
CU254_33575: ABC transporter permease [K15582]
CU254_33570: ABC transporter ATP-binding protein [K15583]
CU254_33565: dipeptide ABC transporter ATP-binding protein [K10823]
CU254_30555: peptide ABC transporter substrate-binding protein [K02035]
CU254_16860: hypothetical protein [K02035]
CU254_17360: ABC transporter substrate-binding protein [K02035]
CU254_17370: ABC transporter substrate-binding protein [K02035]
CU254_17730: ABC transporter substrate-binding protein [K02035]
CU254_18505: hypothetical protein [K02035]
CU254_19730: peptide ABC transporter substrate-binding protein [K02035]
CU254_19520: ABC transporter substrate-binding protein [K02035]
CU254_20050: ABC transporter substrate-binding protein [K02035]
CU254_33410: peptide ABC transporter substrate-binding protein [K02035]
CU254_37080: ABC transporter substrate-binding protein [K02035]
CU254_29135: peptide ABC transporter substrate-binding protein [K02035]
CU254_13475: ABC transporter substrate-binding protein [K02035]
CU254_39655: peptide ABC transporter substrate-binding protein [K02035]
CU254_12810: hypothetical protein [K02035]
CU254_16455: hypothetical protein [K02035]
CU254_30560: ABC transporter permease [K02033]
CU254_16855: ABC transporter permease [K02033]
CU254_17725: ABC transporter permease [K02033]
CU254_18510: ABC transporter permease [K02033]
CU254_19735: ABC transporter permease [K02033]
CU254_19515: ABC transporter permease [K02033]
CU254_20055: ABC transporter permease [K02033]
CU254_33405: ABC transporter permease [K02033]
CU254_37075: ABC transporter permease [K02033]
CU254_29115: ABC transporter permease [K02033]
CU254_13470: ABC transporter permease [K02033]
CU254_39660: ABC transporter permease [K02033]
CU254_12815: ABC transporter permease [K02033]
CU254_16460: ABC transporter permease [K02033]
CU254_13465: ABC transporter [K02031]
CU254_12820: peptide ABC transporter ATP-binding protein [K02031]
CU254_30565: ABC transporter permease [K02034]
CU254_16850: ABC transporter permease [K02034]
CU254_17720: ABC transporter permease [K02034]
CU254_19740: ABC transporter permease [K02034]
CU254_19510: ABC transporter permease [K02034]
CU254_20060: ABC transporter permease [K02034]
CU254_37070: ABC transporter permease [K02034]
CU254_29110: peptide ABC transporter permease [K02034]
CU254_39665: ABC transporter permease [K02034]
CU254_30570: glutathione ABC transporter ATP-binding protein [K02031]
CU254_16845: dipeptide ABC transporter ATP-binding protein [K02031]
CU254_17715: ABC transporter ATP-binding protein [K02031]
CU254_19745: ABC transporter ATP-binding protein [K02031]
CU254_19505: ABC transporter ATP-binding protein [K02031]
CU254_20045: ABC transporter ATP-binding protein [K02031]
CU254_37065: ABC transporter ATP-binding protein [K02031]
CU254_29120: peptide ABC transporter ATP-binding protein [K02031]
CU254_39670: ABC transporter ATP-binding protein [K02031]
CU254_16465: ABC transporter ATP-binding protein [K02031]
CU254_33395: ABC transporter ATP-binding protein [K02032]
CU254_37060: dipeptide/oligopeptide/nickel ABC transporter ATP-binding protein [K02032]
CU254_32690: dipeptide/oligopeptide/nickel ABC transporter ATP-binding protein [K02032]
CU254_39260: membrane protein insertase YidC [K03217]
CU254_01720: preprotein translocase subunit SecE [K03073]
CU254_11695: preprotein translocase subunit SecG [K03075]
CU254_02050: preprotein translocase subunit SecY [K03076]
yajC (CU254_21490): preprotein translocase subunit YajC [K03210]
CU254_32480: preprotein translocase subunit SecA [K03070; EC 7.4.2.8]
CU254_04450: accessory Sec system translocase SecA2 [K03070; EC 7.4.2.8]
CU254_07765: signal recognition particle-docking protein FtsY [K03110]
CU254_07945: signal recognition particle protein [K03106; EC 3.6.5.4]
CU254_30590: phospholipase [K01114; EC 3.1.4.3]
CU254_17990: phospholipase [K01114; EC 3.1.4.3]
CU254_18770: phospholipase C, phosphocholine-specific [K01114; EC 3.1.4.3]
CU254_18775: phospholipase [K01114; EC 3.1.4.3]
CU254_27800: phospholipase C, phosphocholine-specific [K01114; EC 3.1.4.3]
CU254_15080: phospholipase C, phosphocholine-specific [K01114; EC 3.1.4.3]
CU254_41390: hypothetical protein [K20484; EC 3.13.2.4]

The pathway described above: Quorum sensing - Amycolatopsis sp. AA4
KEGG pathway amyc02024
Class: Cellular Processes > Cellular community - prokaryotes
